One subsystem of bin32.mdl (vicru93/Community-scale-metabolic-modelling-in-AD), a genome-scale metabolic model of an organism or community that the file does not name: 14 reactions and 20 genes.
The model file names no subsystems; reactions are grouped by the subsystem or pathway that their identifiers have in BiGG, VMH, KEGG or MetaCyc, so a group may be only a fragment of its pathway.

- H2O + L-Arginine → NH3 + Citrulline in the cytosol. L-Arginine iminohydrolase (EC 3.5.3.6), encoded by bin32.fa_assembly.RAST.CDS.2258_mRNA and bin32.fa_assembly.RAST.CDS.2258. Rhea 19600; KEGG R00552; MetaNetX MNXR141840, MNXR95941.
- H2O + N-Acetyl-L-citrulline ⇌ Acetate + Citrulline in the cytosol. N-acetyl-L-citrulline amidohydrolase (EC 3.5.1.16), encoded by bin32.fa_assembly.RAST.CDS.2211 and bin32.fa_assembly.RAST.CDS.2211_mRNA. KEGG R09107; MetaNetX MNXR112547.
- H2O + N-Acetylornithine ⇌ Acetate + Ornithine in the cytosol. N2-Acetyl-L-ornithine amidohydrolase (EC 3.5.1.16, 3.5.1.14), encoded by bin32.fa_assembly.RAST.CDS.2211 and bin32.fa_assembly.RAST.CDS.2211_mRNA. Rhea 15944; KEGG R00669; MetaNetX MNXR95377.
- Ornithine → NH3 + L-Proline in the cytosol. L-ornithine ammonia-lyase (cyclizing; L-proline-forming) (EC 4.3.1.12), encoded by bin32.fa_assembly.RAST.CDS.1005 and bin32.fa_assembly.RAST.CDS.1005_mRNA. Rhea 24369, 24371; KEGG R00671; MetaNetX MNXR102218.
- Ornithine + Carbamoylphosphate → Phosphate + H+ + Citrulline in the cytosol. Carbamoyl-phosphate:L-ornithine carbamoyltransferase (EC 2.1.3.3), encoded by bin32.fa_assembly.RAST.CDS.349 and bin32.fa_assembly.RAST.CDS.349_mRNA. Rhea 19516; KEGG R01398; MetaNetX MNXR102137, MNXR141874.
- Ornithine + H+ → CO2 + Putrescine in the cytosol. L-ornithine carboxy-lyase (putrescine-forming) (EC 4.1.1.17), no gene assigned. Rhea 22967, 22965; KEGG R00670; MetaNetX MNXR102209.
- H2O + NAD + L-Glutamate5-semialdehyde → NADH + L-Glutamate + 2 H+ in the cytosol. L-Glutamate 5-semialdehyde:NAD+ oxidoreductase (EC 1.2.1.88, 1.5.1.12), encoded by (bin32.fa_assembly.RAST.CDS.888_mRNA and bin32.fa_assembly.RAST.CDS.888) or bin32.fa_assembly.RAST.CDS.888. Rhea 30236, 30238; KEGG R00245; MetaNetX MNXR103352.
- Acetyl-CoA + L-Glutamate → CoA + H+ + N-Acetyl-L-glutamate in the cytosol. Acetyl-CoA:L-glutamate N-acetyltransferase (EC 2.3.1.1), encoded by bin32.fa_assembly.RAST.CDS.1449 and bin32.fa_assembly.RAST.CDS.1449_mRNA and bin32.fa_assembly.RAST.CDS.502_mRNA and bin32.fa_assembly.RAST.CDS.1180 and bin32.fa_assembly.RAST.CDS.920 and bin32.fa_assembly.RAST.CDS.1180_mRNA and bin32.fa_assembly.RAST.CDS.502 and bin32.fa_assembly.RAST.CDS.252_mRNA and bin32.fa_assembly.RAST.CDS.252 and bin32.fa_assembly.RAST.CDS.920_mRNA. Rhea 24295; KEGG R00259; MetaNetX MNXR95259.
- ATP + N-Acetyl-L-glutamate → n-acetylglutamyl-phosphate + ADP in the cytosol. ATP:N-acetyl-L-glutamate 5-phosphotransferase (EC 2.7.2.8), no gene assigned. Rhea 14632; KEGG R02649; MetaNetX MNXR95256.
- NADPH + H+ + n-acetylglutamyl-phosphate → NADP + Phosphate + 2-Acetamido-5-oxopentanoate in the cytosol. N-acetyl-L-glutamate-5-semialdehyde:NADP+ 5-oxidoreductase (phosphrylating) (EC 1.2.1.38), no gene assigned. Rhea 21591; KEGG R03443; MetaNetX MNXR95530.
- 2-Acetamido-5-oxopentanoate + L-Glutamate → 2-Oxoglutarate + N-Acetylornithine in the cytosol. N2-Acetyl-L-ornithine:2-oxoglutarate aminotransferase (EC 2.6.1.11), no gene assigned. Rhea 18052; KEGG R02283; MetaNetX MNXR95388.
- L-Glutamate5-semialdehyde → H2O + H+ + 1-Pyrroline-5-carboxylate in the cytosol. L-glutamate 5-semialdehyde dehydratase (spontaneous), no gene assigned. Rhea 28237; KEGG R03314; MetaNetX MNXR139188, MNXR99897.
- Phosphocreatine → Phosphate + Creatinine in the cytosol. rxn05129, no gene assigned. KEGG R07420; MetaNetX MNXR111061.
- 3 H2O + 2 NAD + 2,3-diketo5-methylthio-1-phosphopentane → 4-methylthio 2-oxobutyrate + 2 NADH + Phosphate + Formate + 4 H+ in the cytosol. 2,3-diketo-5-methylthio-1-phosphopentane degradation reaction, no gene assigned. MetaNetX MNXR138248.

Genes: bin32.fa_assembly.RAST.CDS.1449, bin32.fa_assembly.RAST.CDS.1449_mRNA, bin32.fa_assembly.RAST.CDS.502_mRNA, bin32.fa_assembly.RAST.CDS.1180, bin32.fa_assembly.RAST.CDS.920, bin32.fa_assembly.RAST.CDS.1180_mRNA, bin32.fa_assembly.RAST.CDS.502, bin32.fa_assembly.RAST.CDS.252_mRNA, bin32.fa_assembly.RAST.CDS.252, bin32.fa_assembly.RAST.CDS.920_mRNA, bin32.fa_assembly.RAST.CDS.2258_mRNA, bin32.fa_assembly.RAST.CDS.2258, bin32.fa_assembly.RAST.CDS.1005, bin32.fa_assembly.RAST.CDS.1005_mRNA, bin32.fa_assembly.RAST.CDS.2211, bin32.fa_assembly.RAST.CDS.2211_mRNA, bin32.fa_assembly.RAST.CDS.888_mRNA, bin32.fa_assembly.RAST.CDS.888, bin32.fa_assembly.RAST.CDS.349, bin32.fa_assembly.RAST.CDS.349_mRNA

Subsystem: Arginine and proline metabolism